A KEGG organism pathway
Organism: Ochotona curzoniae (black-lipped pika) (Eukaryotes > Animals > Mammals > Lagomorpha) (part 11 of 12)
Genes are placed on KEGG's reference pathway by orthology. The organism may not use every step.

[Further reactions]
* Arachidonate <=> Phosphatidylcholine. Phosphatidylcholine + H2O <=> 1-Acyl-sn-glycero-3-phosphocholine + Arachidonate (R01317, EC 3.1.1.4). Catalysed by secretory phospholipase A2: PLA2G12A, PLA2G10, PLA2G12B, 121161323, 121161324, PLA2G2E, 121161386, PLA2G5, PLA2G2F, PLA2G2C, PLA2G2D, PLA2G3, PLA2G1B; phospholipase B1, membrane-associated: PLB1, 121166264; cytosolic phospholipase A2: PLA2G4D, 121148749, PLA2G4E, PLA2G4F, PLA2G4C, PLA2G4A, 121168189, 121168193, 121168201, 121168202; calcium-independent phospholipase A2: PLA2G6; HRAS-like suppressor 3: 121150109, 121150305.
* 12(S)-HPETE <=> Hepoxilin A3 (R07039, EC 5.4.4.7). Catalysed by hydroperoxy icosatetraenoate dehydratase/isomerase: ALOXE3 (121169832).
* 12(S)-HPETE <=> Hepoxilin B3 (R07040, EC 5.4.4.7). Catalysed by hydroperoxy icosatetraenoate dehydratase/isomerase: ALOXE3.
* Arachidonate <=> 12(R)-HPETE. Arachidonate + Oxygen <=> 12(R)-HPETE (R07038, EC 1.13.11.-). Catalysed by arachidonate 12-lipoxygenase (R-type): ALOX12B (121169942).
* 14,15-EET <=> 14,15-DHET. 14,15-EET + H2O <=> 14,15-DHET (R07108, EC 3.3.2.10). Catalysed by soluble epoxide hydrolase / lipid-phosphate phosphatase: EPHX2.
* 11,12-EET <=> 11,12-DHET. 11,12-EET + H2O <=> 11,12-DHET (R07109, EC 3.3.2.10). Catalysed by soluble epoxide hydrolase / lipid-phosphate phosphatase: EPHX2.
* 8,9-EET <=> 8,9-DHET. 8,9-EET + H2O <=> 8,9-DHET (R07110, EC 3.3.2.10). Catalysed by soluble epoxide hydrolase / lipid-phosphate phosphatase: EPHX2.
* 5,6-EET <=> 5,6-DHET. 5,6-EET + H2O <=> 5,6-DHET (R07111, EC 3.3.2.10). Catalysed by soluble epoxide hydrolase / lipid-phosphate phosphatase: EPHX2.
* Arachidonate <=> 8(S)-HPETE. Arachidonate + Oxygen <=> 8(S)-HPETE (R07053, EC 1.13.11.-). Catalysed by arachidonate 15-lipoxygenase (second type) / 8-lipoxygenase (S-type): ALOX15B (121170021).
* Prostaglandin H2 <=> Prostaglandin I2 (R02267, EC 5.3.99.4). Catalysed by prostacyclin synthase: PTGIS (121157067).
* Prostaglandin D2 <=> Prostaglandin H2. Prostaglandin H2 <=> Prostaglandin D2 (R02266, EC 5.3.99.2). Catalysed by prostaglandin-H2 D-isomerase: PTGDS (121144708); prostaglandin-H2 D-isomerase / glutathione transferase: HPGDS, 121166315.
* Thromboxane A2 <=> Prostaglandin H2. Prostaglandin H2 <=> Thromboxane A2 (R02268, EC 5.3.99.5). Catalysed by thromboxane-A synthase: TBXAS1 (121170916).
* Nicotinamide-beta-riboside <=> Nicotinamide D-ribonucleotide. Nicotinamide D-ribonucleotide + H2O <=> Nicotinamide-beta-riboside + Orthophosphate (R02323, EC 3.1.3.5). Catalysed by 5'-nucleotidase: NT5C1A, NT5M, 121154673, NT5C, NT5C2, NT5C1B, NT5DC4; 5'-nucleotidase: NT5E.
* Nicotinamide D-ribonucleotide <=> NAD+. NAD+ + H2O <=> AMP + Nicotinamide D-ribonucleotide (R00103, EC 3.6.1.22, 3.6.1.9). Catalysed by ectonucleotide pyrophosphatase/phosphodiesterase family member 1/3: ENPP1, ENPP3; NAD+ diphosphatase: NUDT13, NUDT12.
* Nicotinamide D-ribonucleotide <=> NAD+. ATP + Nicotinamide D-ribonucleotide <=> Diphosphate + NAD+ (R00137, EC 2.7.7.1, 2.7.7.18). Catalysed by nicotinamide mononucleotide adenylyltransferase: NMNAT2, NMNAT1, NMNAT3.
* Nicotinamide D-ribonucleotide <=> Nicotinamide. Nicotinamide D-ribonucleotide + Diphosphate <=> Nicotinamide + 5-Phospho-alpha-D-ribose 1-diphosphate (R01271, EC 2.4.2.12). Catalysed by nicotinamide phosphoribosyltransferase: NAMPT (121170739).
* Nicotinamide-beta-riboside <=> Nicotinamide D-ribonucleotide. ATP + Nicotinamide-beta-riboside <=> ADP + Nicotinamide D-ribonucleotide (R02324, EC 2.7.1.22). Catalysed by nicotinamide/nicotinate riboside kinase: NMRK1, NMRK2, 121167005.
* Bilirubin <=> Bilirubin beta-diglucuronide. 2 UDP-glucuronate + Bilirubin <=> 2 UDP + Bilirubin beta-diglucuronide (R02389, EC 2.4.1.17). Catalysed by glucuronosyltransferase: 121147041, 121147054, 121147067, 121147087, 121147581, 121151119, 121151165, 121151167.
* Bilirubin <=> Biliverdin. Bilirubin + NAD+ <=> Biliverdin + NADH + H+ (R02391, EC 1.3.1.24). Catalysed by biliverdin reductase: BLVRA (121145913).
* Bilirubin <=> Biliverdin. Bilirubin + NADP+ <=> Biliverdin + NADPH + H+ (R02393, EC 1.3.1.24). Catalysed by biliverdin reductase: BLVRA.
* Cysteamine <=> Hypotaurine. Cysteamine + Oxygen <=> Hypotaurine (R02467, EC 1.13.11.19). Catalysed by cysteamine dioxygenase: ADO (121153348).
* Deoxycytidine <=> Deoxyuridine. Deoxycytidine + H2O <=> Deoxyuridine + Ammonia (R02485, EC 3.5.4.5). Catalysed by cytidine deaminase: CDA, 121167573.
* Deoxyuridine <=> dUMP. ATP + Deoxyuridine <=> ADP + dUMP (R02099, EC 2.7.1.21). Catalysed by thymidine kinase: TK2, TK1.
* Deoxyuridine <=> dUMP. dUMP + H2O <=> Deoxyuridine + Orthophosphate (R02102, EC 3.1.3.5, 3.1.3.89). Catalysed by 5'-nucleotidase: NT5C1A, NT5M, 121154673, NT5C, NT5C2, NT5C1B, NT5DC4; 5'-deoxynucleotidase: HDDC2; 5'-nucleotidase: NT5E.
* Deoxyuridine <=> Uracil. Deoxyuridine + Orthophosphate <=> Uracil + 2-Deoxy-D-ribose 1-phosphate (R02484, EC 2.4.2.3). Catalysed by uridine phosphorylase: UPP1, UPP2.
* (R)-Lactaldehyde <=> Methylglyoxal. (R)-Lactaldehyde + NAD+ <=> Methylglyoxal + NADH + H+ (R02527, EC 1.1.1.79). Catalysed by glyoxylate/hydroxypyruvate reductase: GRHPR.
* (R)-S-Lactoylglutathione <=> Methylglyoxal. (R)-S-Lactoylglutathione <=> Glutathione + Methylglyoxal (R02530, EC 4.4.1.5). Catalysed by lactoylglutathione lyase: GLO1 (121158547).
* Prostaglandin F2alpha <=> Prostaglandin E2. Prostaglandin F2alpha + NADP+ <=> Prostaglandin E2 + NADPH + H+ (R02581, EC 1.1.1.184). Catalysed by carbonyl reductase 2: 121162603; carbonyl reductase 3: CBR3 (121156821).
* Prostaglandin E2 <=> Prostaglandin H2. Prostaglandin H2 <=> Prostaglandin E2 (R02265, EC 5.3.99.3). Catalysed by cytosolic prostaglandin-E synthase: PTGES3 (121158591).
* N-Trimethyl-2-aminoethylphosphonate <=> CMP-N-trimethyl-2-aminoethylphosphonate. CTP + N-Trimethyl-2-aminoethylphosphonate <=> Diphosphate + CMP-N-trimethyl-2-aminoethylphosphonate (R02590, EC 2.7.7.15). Catalysed by choline-phosphate cytidylyltransferase: PCYT1B, PCYT1A.
* CMP-N-trimethyl-2-aminoethylphosphonate <=> Diacylglyceryl-N-trimethyl-2-aminoethylphosphonate. CMP-N-trimethyl-2-aminoethylphosphonate + 1,2-Diacyl-sn-glycerol <=> CMP + Diacylglyceryl-N-trimethyl-2-aminoethylphosphonate (R04922, EC 2.7.8.2). Catalysed by choline/ethanolamine phosphotransferase: CEPT1.
* beta-D-Fructose 2,6-bisphosphate <=> beta-D-Fructose 6-phosphate. beta-D-Fructose 2,6-bisphosphate + H2O <=> beta-D-Fructose 6-phosphate + Orthophosphate (R02731, EC 3.1.3.46). Catalysed by 6-phosphofructo-2-kinase / fructose-2,6-biphosphatase 3: PFKFB3 (121148128); fructose-2,6-bisphosphatase: TIGAR (121155564).
* beta-D-Fructose 6-phosphate <=> alpha-D-Glucose 6-phosphate. alpha-D-Glucose 6-phosphate <=> beta-D-Fructose 6-phosphate (R02740, EC 5.3.1.9). Catalysed by glucose-6-phosphate isomerase: GPI.
* 2-Deoxy-D-ribose 1-phosphate <=> 2-Deoxy-D-ribose 5-phosphate (R02749, EC 5.4.2.7). Catalysed by phosphoglucomutase / phosphopentomutase: PGM2.
* 2-Deoxy-D-ribose 5-phosphate <=> D-Glyceraldehyde 3-phosphate. 2-Deoxy-D-ribose 5-phosphate <=> D-Glyceraldehyde 3-phosphate + Acetaldehyde (R01066, EC 4.1.2.4). Catalysed by deoxyribose-phosphate aldolase: DERA (121147585).
* 2-Deoxy-D-ribose 5-phosphate <=> Deoxyribose. 2-Deoxy-D-ribose 5-phosphate + ADP <=> Deoxyribose + ATP (R02750, EC 2.7.1.15). Catalysed by ribokinase: RBKS, 121166282.
* 3-Oxoacyl-[acyl-carrier protein] <=> (3R)-3-Hydroxyacyl-[acyl-carrier protein]. (3R)-3-Hydroxyacyl-[acyl-carrier protein] + NADP+ <=> 3-Oxoacyl-[acyl-carrier protein] + NADPH + H+ (R02767, EC 1.1.1.-). Catalysed by carbonyl reductase 4 / 3-oxoacyl-[acyl-carrier protein] reductase beta subunit: CBR4.
* (3R)-3-Hydroxyacyl-[acyl-carrier protein] <=> trans-2,3-Dehydroacyl-[acyl-carrier protein]. (3R)-3-Hydroxyacyl-[acyl-carrier protein] <=> trans-2,3-Dehydroacyl-[acyl-carrier protein] + H2O (R10208, EC 4.2.1.-). Catalysed by 3-hydroxyacyl-thioester dehydratase, animal type: HTD2.
* P1,P4-Bis(5'-xanthosyl) tetraphosphate <=> XTP. P1,P4-Bis(5'-xanthosyl) tetraphosphate + H2O <=> XTP + Xanthosine 5'-phosphate (R02805, EC 3.6.1.17). Catalysed by bis(5'-nucleosidyl)-tetraphosphatase: NUDT2.
* XTP <=> Xanthosine 5'-phosphate. XTP + H2O <=> Xanthosine 5'-phosphate + Diphosphate (R02720, EC 3.6.1.66). Catalysed by XTP/dITP diphosphohydrolase: ITPA.
* 21-Deoxycortisol <=> Cortisol. 21-Deoxycortisol + [Reduced NADPH---hemoprotein reductase] + Oxygen <=> Cortisol + [Oxidized NADPH---hemoprotein reductase] + H2O (R02838, EC 1.14.14.16). Catalysed by steroid 21-monooxygenase: 121161790.
* Pantetheine <=> Pantetheine 4'-phosphate. ATP + Pantetheine <=> ADP + Pantetheine 4'-phosphate (R02971, EC 2.7.1.33). Catalysed by type II pantothenate kinase: PANK1, PANK2, PANK3.
* Pantetheine <=> Pantothenate. Pantetheine + H2O <=> Pantothenate + Cysteamine (R02973, EC 3.5.1.92). Catalysed by pantetheine hydrolase: VNN1 (121146201).
* Leukotriene B4 <=> Leukotriene A4. Leukotriene A4 + H2O <=> Leukotriene B4 (R03057, EC 3.3.2.6). Catalysed by leukotriene-A4 hydrolase: LTA4H (121156692).
* Leukotriene A4 <=> 5(S)-HPETE. 5(S)-HPETE <=> Leukotriene A4 + H2O (R03058, EC 1.13.11.34). Catalysed by arachidonate 5-lipoxygenase: ALOX5 (121149862).
* 5(S)-HPETE <=> Arachidonate. Arachidonate + Oxygen <=> 5(S)-HPETE (R01595, EC 1.13.11.34). Catalysed by arachidonate 5-lipoxygenase: ALOX5.
* Leukotriene C4 <=> Leukotriene A4. Leukotriene A4 + Glutathione <=> Leukotriene C4 (R03059, EC 4.4.1.20). Catalysed by leukotriene-C4 synthase: 121166450.
* 3-Mercaptolactate <=> Mercaptopyruvate. 3-Mercaptolactate + NAD+ <=> Mercaptopyruvate + NADH + H+ (R03104, EC 1.1.1.27). Catalysed by L-lactate dehydrogenase: LDHB, 121152514, 121153838, LDHA, 121161838, 121162315.
* N-Formyl-L-aspartate <=> L-Aspartate. N-Formyl-L-aspartate + H2O <=> Formate + L-Aspartate (R00526, EC 3.5.1.15). Catalysed by aspartoacylase: ASPA.
* 4-Trimethylammoniobutanal <=> 4-Trimethylammoniobutanoate. 4-Trimethylammoniobutanal + NAD+ + H2O <=> 4-Trimethylammoniobutanoate + NADH + H+ (R03283, EC 1.2.1.3, 1.2.1.47). Catalysed by aldehyde dehydrogenase (NAD+): ALDH1B1, ALDH16A1, ALDH2, ALDH3A2; aldehyde dehydrogenase family 9 member A1: ALDH9A1; aldehyde dehydrogenase family 7 member A1: ALDH7A1, 121167526.
* D-myo-Inositol 1,3-bisphosphate <=> Inositol 1-phosphate. D-myo-Inositol 1,3-bisphosphate + H2O <=> Inositol 1-phosphate + Orthophosphate (R03330, EC 3.1.3.64). Catalysed by myotubularin: MTM1.
* Protein lysine <=> Procollagen 5-hydroxy-L-lysine. Protein lysine + 2-Oxoglutarate + Oxygen <=> Procollagen 5-hydroxy-L-lysine + Succinate + CO2 (R03376, EC 1.14.11.4). Catalysed by procollagen-lysine,2-oxoglutarate 5-dioxygenase 1: PLOD1 (121161506); procollagen-lysine,2-oxoglutarate 5-dioxygenase 2: PLOD2 (121152704); lysyl hydroxylase/galactosyltransferase/glucosyltransferase: PLOD3 (121151464).
* Procollagen 5-hydroxy-L-lysine <=> 5-(D-Galactosyloxy)-L-lysine-procollagen. UDP-alpha-D-galactose + Procollagen 5-hydroxy-L-lysine <=> UDP + 5-(D-Galactosyloxy)-L-lysine-procollagen (R03380, EC 2.4.1.50). Catalysed by collagen beta-1,O-galactosyltransferase: COLGALT2 (121159798), COLGALT1 (121163304), 121166657; lysyl hydroxylase/galactosyltransferase/glucosyltransferase: PLOD3.
* L-Hydroxylysine <=> 5-Phosphooxy-L-lysine. GTP + L-Hydroxylysine <=> GDP + 5-Phosphooxy-L-lysine (R03378, EC 2.7.1.81). Catalysed by hydroxylysine kinase: HYKK (121149089).
* 5-Phosphooxy-L-lysine <=> L-2-Aminoadipate 6-semialdehyde. 5-Phosphooxy-L-lysine + H2O <=> L-2-Aminoadipate 6-semialdehyde + Ammonia + Orthophosphate (R10270, EC 4.2.3.134). Catalysed by 5-phosphonooxy-L-lysine phospho-lyase: PHYKPL (121151532).
* 1-(1-Alkenyl)-sn-glycero-3-phosphoethanolamine <=> sn-Glycero-3-phosphoethanolamine. 1-(1-Alkenyl)-sn-glycero-3-phosphoethanolamine + H2O <=> Aldehyde + sn-Glycero-3-phosphoethanolamine (R03415, EC 3.3.2.2). Catalysed by alkenylglycerophosphocholine hydrolase: TMEM86B (121155058), TMEM86A (121161842).
* N6,N6,N6-Trimethyl-L-lysine <=> (3S)-3-Hydroxy-N6,N6,N6-trimethyl-L-lysine. N6,N6,N6-Trimethyl-L-lysine + 2-Oxoglutarate + Oxygen <=> (3S)-3-Hydroxy-N6,N6,N6-trimethyl-L-lysine + Succinate + CO2 (R03451, EC 1.14.11.8). Catalysed by trimethyllysine dioxygenase: TMLHE (121152542).
* 1D-myo-Inositol 3,4,5,6-tetrakisphosphate <=> 1D-myo-Inositol 1,3,4,5,6-pentakisphosphate. ATP + 1D-myo-Inositol 3,4,5,6-tetrakisphosphate <=> ADP + 1D-myo-Inositol 1,3,4,5,6-pentakisphosphate (R03479, EC 2.7.1.134). Catalysed by inositol-1,3,4-trisphosphate 5/6-kinase / inositol-tetrakisphosphate 1-kinase: ITPK1.
* Phylloquinone <=> Vitamin K1 epoxide. Phylloquinone + Oxidized dithiothreitol + H2O <=> Vitamin K1 epoxide + Dithiothreitol (R03511, EC 1.17.4.4). Catalysed by vitamin-K-epoxide reductase (warfarin-sensitive): VKORC1L1 (121151422), VKORC1 (121151522), 121168018.
* Vitamin K1 epoxide <=> Phylloquinol. Gla protein + Vitamin K1 epoxide + H2O <=> Gla protein precursor + Phylloquinol + CO2 + Oxygen (R05144, EC 4.1.1.90). Catalysed by vitamin K-dependent gamma-carboxylase: GGCX (121165129).
* 2-Hydroxyglutarate <=> 2-Oxoglutarate. 2-Hydroxyglutarate + FAD <=> 2-Oxoglutarate + FADH2 (R03534, EC 1.1.99.2). Catalysed by 2-hydroxyglutarate dehydrogenase: L2HGDH (121148841).
* Carbamate <=> Carbamoyl phosphate. ATP + Carbamate <=> ADP + Carbamoyl phosphate (R01395, EC 6.3.5.5). Catalysed by carbamoyl-phosphate synthase / aspartate carbamoyltransferase / dihydroorotase: CAD.
* L-Selenocysteine <=> L-Alanine + Hydrogen selenide. L-Selenocysteine + Reduced acceptor <=> Hydrogen selenide + L-Alanine + Acceptor (R03599, EC 4.4.1.16). Catalysed by selenocysteine lyase: SCLY (121151184).
* Hydrogen selenide <=> Selenophosphoric acid. ATP + Hydrogen selenide + H2O <=> AMP + Selenophosphoric acid + Orthophosphate (R03595, EC 2.7.9.3). Catalysed by selenide, water dikinase: SEPHS1 (121147935), SEPHS2 (121151540), 121169230, 121171702.
* Selenophosphoric acid <=> L-Selenocysteinyl-tRNA(Sec). O-Phosphoseryl-tRNA(Sec) + Selenophosphoric acid + H2O <=> L-Selenocysteinyl-tRNA(Sec) + 2 Orthophosphate (R08224, EC 2.9.1.2). Catalysed by O-phospho-L-seryl-tRNASec:L-selenocysteinyl-tRNA synthase: SEPSECS (121146853).
* (9Z,11E)-(13S)-13-Hydroperoxyoctadeca-9,11-dienoic acid <=> Linoleate. Linoleate + Oxygen <=> (9Z,11E)-(13S)-13-Hydroperoxyoctadeca-9,11-dienoic acid (R03626, EC 1.13.11.33). Catalysed by arachidonate 15-lipoxygenase: ALOX15 (121170009).
* Linoleate <=> Phosphatidylcholine. Phosphatidylcholine + H2O <=> 1-Acyl-sn-glycero-3-phosphocholine + Linoleate (R07064, EC 3.1.1.4). Catalysed by secretory phospholipase A2: PLA2G12A, PLA2G10, PLA2G12B, 121161323, 121161324, PLA2G2E, 121161386, PLA2G5, PLA2G2F, PLA2G2C, PLA2G2D, PLA2G3, PLA2G1B; phospholipase B1, membrane-associated: PLB1, 121166264; cytosolic phospholipase A2: PLA2G4D, 121148749, PLA2G4E, PLA2G4F, PLA2G4C, PLA2G4A, 121168189, 121168193, 121168201, 121168202; calcium-independent phospholipase A2: PLA2G6; HRAS-like suppressor 3: 121150109, 121150305.
* Glutaminyl-tRNA <=> L-Glutamine. ATP + L-Glutamine + tRNA(Gln) <=> AMP + Diphosphate + Glutaminyl-tRNA (R03652, EC 6.1.1.18). Catalysed by glutaminyl-tRNA synthetase: QARS1 (121165695).
* L-Dopachrome <=> 5,6-Dihydroxyindole-2-carboxylate (R03673, EC 5.3.3.12). Catalysed by dopachrome tautomerase: DCT (121163484).
* 5,6-Dihydroxyindole-2-carboxylate <=> 5,6-Indolequinone-2-carboxylic acid. 2 5,6-Dihydroxyindole-2-carboxylate + Oxygen <=> 2 5,6-Indolequinone-2-carboxylic acid + 2 H2O (R08965, EC 1.14.18.-). Catalysed by tyrosinase-related protein 1: TYRP1 (121172453).
* 5,6-Dihydroxyindole <=> Indole-5,6-quinone. 2 5,6-Dihydroxyindole + Oxygen <=> 2 Indole-5,6-quinone + 2 H2O (R04884, EC 1.14.18.1). Catalysed by tyrosinase: TYR.
* 2-Dehydro-3-deoxy-L-fuconate <=> L-Fuconate. L-Fuconate <=> 2-Dehydro-3-deoxy-L-fuconate + H2O (R03688, EC 4.2.1.68). Catalysed by L-fuconate dehydratase: ENOSF1 (121152141).
* Aminoacetone <=> Methylglyoxal. Aminoacetone + H2O + Oxygen <=> Methylglyoxal + Ammonia + Hydrogen peroxide (R02529, EC 1.4.3.21). Catalysed by primary-amine oxidase: 121166552, 121170065.
* Linoleoyl-CoA <=> gamma-Linolenoyl-CoA. Linoleoyl-CoA + 2 Ferrocytochrome b5 + Oxygen + 2 H+ <=> gamma-Linolenoyl-CoA + 2 Ferricytochrome b5 + 2 H2O (R03814, EC 1.14.19.3). Catalysed by acyl-CoA 6-desaturase (Delta-6 desaturase): FADS2 (121157655).
* Phylloquinone <=> Phylloquinol. Phylloquinone + NADH + H+ <=> Phylloquinol + NAD+ (R03816, EC 1.6.5.2). Catalysed by NAD(P)H dehydrogenase (quinone): NQO1.
* Tryparedoxin <=> Tryparedoxin disulfide. 2'-Deoxyribonucleoside diphosphate + Tryparedoxin disulfide + H2O <=> Ribonucleoside diphosphate + Tryparedoxin (R08363, EC 1.17.4.1). Catalysed by ribonucleoside-diphosphate reductase subunit M1: RRM1; ribonucleoside-diphosphate reductase subunit M2: RRM2B, RRM2.
* Protein lysine <=> Protein N6-methyl-L-lysine. Protein lysine + S-Adenosyl-L-methionine <=> Protein N6-methyl-L-lysine + S-Adenosyl-L-homocysteine (R03875, EC 2.1.1.354, 2.1.1.355, 2.1.1.356, 2.1.1.357, 2.1.1.359, 2.1.1.360, 2.1.1.361, 2.1.1.364, 2.1.1.367, 2.1.1.370, 2.1.1.371, 2.1.1.60). Catalysed by [histone H3]-lysine9 N-methyltransferase (ecotropic virus integration site 1 protein): MECOM (121160521); [histone H3]-lysine4 N-trimethyltransferase ASH1L: ASH1L (121168712); [histone H3]-lysine4 N-trimethyltransferase MLL1: KMT2A (121154144); [histone H3]-lysine4 N-trimethyltransferase MLL3: KMT2C (121170891); [histone H3]-lysine4 N-trimethyltransferase MLL5: KMT2E (121150386), 121166951; [histone H3]-lysine9 N-trimethyltransferase SUV39H: SUV39H2 (121148071), 121166747, SUV39H1 (121171218); [histone H3]-lysine9 N-trimethyltransferase EHMT: EHMT2 (121161781), EHMT1 (121172443); [histone H3]-lysine4 N-trimethyltransferase SETD1: SETD1A (121151525), SETD1B (121160897); [histone H3]-lysine36 N-trimethyltransferase: SETD2 (121165658); [histone H3]-lysine36 N-dimethyltransferase NSD2: NSD2 (121146831); [histone H3]-lysine4 N-dimethyltransferase / [histone H3]-lysine27 N-dimethyltransferase: NSD3 (121149691); [histone H3]-lysine4/36 N-trimethyltransferase SMYD: SMYD3 (121148133), SMYD2 (121160037), SMYD1 (121165374); [histone H3]-lysine79 N-trimethyltransferase: DOT1L (121163191); [histone H4]-lysine20 N-methyltransferase SETD8: KMT5A (121160921); [histone H3]-lysine27 N-trimethyltransferase EZH2: 121166786, EZH2 (121170814); [histone H3]-lysine4 N-methyltransferase: SETD7 (121147435); [histone H3]-lysine9 N-trimethyltransferase PRDM2: PRDM2 (121161512); [histone H3]-lysine36 N-dimethyltransferase SETMAR: 121165878; [histone H3]-lysine4 N-trimethyltransferase MLL4: KMT2B (121153709); [histone H3]-lysine36 N-dimethyltransferase NSD1: NSD1 (121172260); calmodulin-lysine N-methyltransferase: CAMKMT (121164855); [histone H4]-lysine20 N-methyltransferase PRDM6: PRDM6 (121153665); [histone H3]-lysine9 N-methyltransferase: PRDM16 (121161280).
* Protein N6-methyl-L-lysine <=> Protein N6,N6-dimethyl-L-lysine. S-Adenosyl-L-methionine + Protein N6-methyl-L-lysine <=> S-Adenosyl-L-homocysteine + Protein N6,N6-dimethyl-L-lysine (R04866, EC 2.1.1.354, 2.1.1.355, 2.1.1.356, 2.1.1.357, 2.1.1.359, 2.1.1.360, 2.1.1.362, 2.1.1.370, 2.1.1.371, 2.1.1.60). Catalysed by [histone H3]-lysine4 N-trimethyltransferase ASH1L: ASH1L; [histone H3]-lysine4 N-trimethyltransferase MLL1: KMT2A; [histone H3]-lysine4 N-trimethyltransferase MLL3: KMT2C; [histone H3]-lysine4 N-trimethyltransferase MLL5: KMT2E, 121166951; [histone H3]-lysine9 N-trimethyltransferase SUV39H: SUV39H2, 121166747, SUV39H1; [histone H3]-lysine9 N-trimethyltransferase EHMT: EHMT2, EHMT1; [histone H3]-lysine4 N-trimethyltransferase SETD1: SETD1A, SETD1B; [histone H3]-lysine36 N-trimethyltransferase: SETD2; [histone H3]-lysine36 N-dimethyltransferase NSD2: NSD2; [histone H3]-lysine4 N-dimethyltransferase / [histone H3]-lysine27 N-dimethyltransferase: NSD3; [histone H3]-lysine4/36 N-trimethyltransferase SMYD: SMYD3, SMYD2, SMYD1; [histone H3]-lysine79 N-trimethyltransferase: DOT1L; [histone H4]-N-methyl-L-lysine20 N-methyltransferase: KMT5B (121150299), KMT5C (121154936); [histone H3]-lysine27 N-trimethyltransferase EZH2: 121166786, EZH2; [histone H3]-lysine9 N-trimethyltransferase PRDM2: PRDM2; [histone H3]-lysine36 N-dimethyltransferase SETMAR: 121165878; [histone H3]-lysine4 N-trimethyltransferase MLL4: KMT2B; [histone H3]-lysine36 N-dimethyltransferase NSD1: NSD1; calmodulin-lysine N-methyltransferase: CAMKMT.
* Protein N6,N6-dimethyl-L-lysine <=> Protein N6,N6,N6-trimethyl-L-lysine. S-Adenosyl-L-methionine + Protein N6,N6-dimethyl-L-lysine <=> S-Adenosyl-L-homocysteine + Protein N6,N6,N6-trimethyl-L-lysine (R04867, EC 2.1.1.354, 2.1.1.355, 2.1.1.356, 2.1.1.359, 2.1.1.360, 2.1.1.366, 2.1.1.60). Catalysed by [histone H3]-lysine4 N-trimethyltransferase ASH1L: ASH1L; [histone H3]-lysine4 N-trimethyltransferase MLL1: KMT2A; [histone H3]-lysine4 N-trimethyltransferase MLL3: KMT2C; [histone H3]-lysine4 N-trimethyltransferase MLL5: KMT2E, 121166951; [histone H3]-lysine9 N-trimethyltransferase SUV39H: SUV39H2, 121166747, SUV39H1; [histone H3]-lysine9 N-trimethyltransferase EHMT: EHMT2, EHMT1; [histone H3]-N6,N6-dimethyl-lysine9 N-methyltransferase: SETDB1 (121168860); [histone H3]-lysine4 N-trimethyltransferase SETD1: SETD1A, SETD1B; [histone H3]-lysine36 N-trimethyltransferase: SETD2; [histone H3]-lysine36 N-dimethyltransferase NSD2: NSD2; [histone H3]-lysine4 N-dimethyltransferase / [histone H3]-lysine27 N-dimethyltransferase: NSD3; [histone H3]-lysine4/36 N-trimethyltransferase SMYD: SMYD3, SMYD2, SMYD1; [histone H3]-lysine79 N-trimethyltransferase: DOT1L; [histone H3]-lysine27 N-trimethyltransferase EZH2: 121166786, EZH2; [histone H3]-lysine9 N-trimethyltransferase PRDM2: PRDM2; [histone H3]-lysine4 N-trimethyltransferase MLL4: KMT2B; [histone H3]-lysine36 N-dimethyltransferase NSD1: NSD1; calmodulin-lysine N-methyltransferase: CAMKMT.
* Glutaminyl-tRNA <=> L-Glutamyl-tRNA(Gln). Glutaminyl-tRNA + L-Glutamate + Orthophosphate + ADP <=> L-Glutamyl-tRNA(Gln) + L-Glutamine + ATP + H2O (R03905, EC 6.3.5.7). Catalysed by aspartyl-tRNA(Asn)/glutamyl-tRNA(Gln) amidotransferase subunit B: GATB (121147102); aspartyl-tRNA(Asn)/glutamyl-tRNA(Gln) amidotransferase subunit C: GATC (121172007).
* Chondroitin <=> Dermatan (R04104, EC 5.1.3.19). Catalysed by chondroitin-glucuronate 5-epimerase: DSE (121156355), DSEL (121159587).
* 3-Hydroxyisovaleryl-CoA <=> 3-Methylcrotonyl-CoA. 3-Hydroxyisovaleryl-CoA <=> 3-Methylcrotonyl-CoA + H2O (R04137, EC 4.2.1.17). Catalysed by enoyl-CoA hydratase: ECHS1; enoyl-CoA hydratase / 3-hydroxyacyl-CoA dehydrogenase / 3,2-trans-enoyl-CoA isomerase: EHHADH; enoyl-CoA hydratase / long-chain 3-hydroxyacyl-CoA dehydrogenase: HADHA.
* 2-Acyl-1-alkyl-sn-glycero-3-phosphate <=> 1-Alkyl-2-acylglycerol. 2-Acyl-1-alkyl-sn-glycero-3-phosphate + H2O <=> 1-Alkyl-2-acylglycerol + Orthophosphate (R04162, EC 3.1.3.4). Catalysed by phospholipid phosphatase: PLPP1, PLPP3, PLPP2.
* Globoside <=> alpha-D-Galactosyl-(1->4)-beta-D-galactosyl-(1->4)-beta-D-glucosyl-(1<->1)-ceramide. alpha-D-Galactosyl-(1->4)-beta-D-galactosyl-(1->4)-beta-D-glucosyl-(1<->1)-ceramide + N-Acetyl-D-galactosamine <=> Globoside + H2O (R04184, EC 3.2.1.52). Catalysed by hexosaminidase: HEXA, HEXB.
* alpha-D-Galactosyl-(1->4)-beta-D-galactosyl-(1->4)-beta-D-glucosyl-(1<->1)-ceramide <=> Lactosylceramide. alpha-D-Galactosyl-(1->4)-beta-D-galactosyl-(1->4)-beta-D-glucosyl-(1<->1)-ceramide + H2O <=> D-Galactose + Lactosylceramide (R03618, EC 3.2.1.22). Catalysed by alpha-galactosidase: GLA.
* (2S,3S)-3-Hydroxy-2-methylbutanoyl-CoA <=> 2-Methylacetoacetyl-CoA. (2S,3S)-3-Hydroxy-2-methylbutanoyl-CoA + NAD+ <=> 2-Methylacetoacetyl-CoA + NADH + H+ (R04203, EC 1.1.1.178, 1.1.1.35). Catalysed by 3-hydroxyacyl-CoA dehydrogenase: HADH; enoyl-CoA hydratase / 3-hydroxyacyl-CoA dehydrogenase / 3,2-trans-enoyl-CoA isomerase: EHHADH; 3-hydroxyacyl-CoA dehydrogenase / 3-hydroxy-2-methylbutyryl-CoA dehydrogenase: HSD17B10 (121168314).
* (2S,3S)-3-Hydroxy-2-methylbutanoyl-CoA <=> 2-Methylbut-2-enoyl-CoA. (2S,3S)-3-Hydroxy-2-methylbutanoyl-CoA <=> 2-Methylbut-2-enoyl-CoA + H2O (R04204, EC 4.2.1.17). Catalysed by enoyl-CoA hydratase: ECHS1; enoyl-CoA hydratase / 3-hydroxyacyl-CoA dehydrogenase / 3,2-trans-enoyl-CoA isomerase: EHHADH; enoyl-CoA hydratase / long-chain 3-hydroxyacyl-CoA dehydrogenase: HADHA.
* 2-Methylbut-2-enoyl-CoA <=> (S)-2-Methylbutanoyl-CoA. (S)-2-Methylbutanoyl-CoA + Acceptor <=> 2-Methylbut-2-enoyl-CoA + Reduced acceptor (R03172, EC 1.3.8.1, 1.3.8.5, 1.3.8.7). Catalysed by butyryl-CoA dehydrogenase: ACADS; acyl-CoA dehydrogenase: ACADM; short-chain 2-methylacyl-CoA dehydrogenase: ACADSB.
* 2-Aminoethylphosphonate <=> CMP-2-aminoethylphosphonate. CTP + 2-Aminoethylphosphonate <=> Diphosphate + CMP-2-aminoethylphosphonate (R04247, EC 2.7.7.14). Catalysed by ethanolamine-phosphate cytidylyltransferase: PCYT2.
* CMP-2-aminoethylphosphonate <=> Diacylglyceryl-2-aminoethylphosphonate. CMP-2-aminoethylphosphonate + 1,2-Diacyl-sn-glycerol <=> CMP + Diacylglyceryl-2-aminoethylphosphonate (R04920, EC 2.7.8.1). Catalysed by ethanolaminephosphotransferase: SELENOI; choline/ethanolamine phosphotransferase: CEPT1.
* trans-3-Hydroxy-L-proline <=> 1-Pyrroline-2-carboxylate. trans-3-Hydroxy-L-proline <=> 1-Pyrroline-2-carboxylate + H2O (R04374, EC 4.2.1.77). Catalysed by trans-L-3-hydroxyproline dehydratase: L3HYPDH (121153169).
* 1-(1-Alkenyl)-sn-glycero-3-phosphoethanolamine <=> O-1-Alk-1-enyl-2-acyl-sn-glycero-3-phosphoethanolamine. Acyl-CoA + 1-(1-Alkenyl)-sn-glycero-3-phosphoethanolamine <=> CoA + O-1-Alk-1-enyl-2-acyl-sn-glycero-3-phosphoethanolamine (R04413, EC 2.3.1.121). Catalysed by lysophospholipid acyltransferase: LPCAT4.
* O-1-Alk-1-enyl-2-acyl-sn-glycero-3-phosphoethanolamine <=> 1-Alkyl-2-acylglycerophosphoethanolamine. 1-Alkyl-2-acylglycerophosphoethanolamine + 2 Ferrocytochrome b5 + Oxygen + 2 H+ <=> O-1-Alk-1-enyl-2-acyl-sn-glycero-3-phosphoethanolamine + 2 Ferricytochrome b5 + 2 H2O (R04571, EC 1.14.19.77). Catalysed by plasmanylethanolamine desaturase: 121157267.
* O-1-Alk-1-enyl-2-acyl-sn-glycero-3-phosphoethanolamine <=> 1-Alkenyl-2-acylglycerol. O-1-Alk-1-enyl-2-acyl-sn-glycero-3-phosphoethanolamine + CMP <=> 1-Alkenyl-2-acylglycerol + CDP-ethanolamine (R07384, EC 2.7.8.1). Catalysed by ethanolaminephosphotransferase: SELENOI; choline/ethanolamine phosphotransferase: CEPT1.
* O-1-Alk-1-enyl-2-acyl-sn-glycero-3-phosphoethanolamine <=> 2-Acyl-1-(1-alkenyl)-sn-glycero-3-phosphate. O-1-Alk-1-enyl-2-acyl-sn-glycero-3-phosphoethanolamine + H2O <=> 2-Acyl-1-(1-alkenyl)-sn-glycero-3-phosphate + Ethanolamine (R07385, EC 3.1.4.4). Catalysed by phospholipase D1/2: PLD2, PLD1; phospholipase D3/4: PLD3.
* Phosphatidylinositol-3,4,5-trisphosphate <=> 1-Phosphatidyl-D-myo-inositol 4,5-bisphosphate. Phosphatidylinositol-3,4,5-trisphosphate + H2O <=> 1-Phosphatidyl-D-myo-inositol 4,5-bisphosphate + Orthophosphate (R04513, EC 3.1.3.67). Catalysed by phosphatidylinositol-3,4,5-trisphosphate 3-phosphatase and dual-specificity protein phosphatase PTEN: PTEN.
* Phosphatidylinositol-3,4,5-trisphosphate <=> 1-Phosphatidyl-D-myo-inositol 4,5-bisphosphate. ATP + 1-Phosphatidyl-D-myo-inositol 4,5-bisphosphate <=> ADP + Phosphatidylinositol-3,4,5-trisphosphate (R04545, EC 2.7.1.153). Catalysed by phosphatidylinositol-4,5-bisphosphate 3-kinase catalytic subunit alpha/beta/delta: PIK3CD (121161475), PIK3CA (121171187), PIK3CB (121172364); phosphatidylinositol-4,5-bisphosphate 3-kinase catalytic subunit gamma: PIK3CG (121171006).
* D-Galactosyl-N-acetyl-D-galactosaminyl-(N-acetylneuraminyl)-D-galactosyl-D-glucosylceramide <=> N-Acetyl-D-galactosaminyl-(N-acetylneuraminyl)-D-galactosyl-D-glucosylceramide. D-Galactosyl-N-acetyl-D-galactosaminyl-(N-acetylneuraminyl)-D-galactosyl-D-glucosylceramide + H2O <=> N-Acetyl-D-galactosaminyl-(N-acetylneuraminyl)-D-galactosyl-D-glucosylceramide + D-Galactose (R04633, EC 3.2.1.23). Catalysed by beta-galactosidase: GLB1.
* N-Acetyl-D-galactosaminyl-(N-acetylneuraminyl)-D-galactosyl-D-glucosylceramide <=> GM3. N-Acetyl-D-galactosaminyl-(N-acetylneuraminyl)-D-galactosyl-D-glucosylceramide + H2O <=> GM3 + N-Acetyl-D-galactosamine (R04586, EC 3.2.1.52). Catalysed by hexosaminidase: HEXA, HEXB.
* GM3 <=> Lactosylceramide. Lactosylceramide + N-Acetylneuraminate <=> GM3 + H2O (R03491, EC 3.2.1.18). Catalysed by sialidase-1: NEU1; sialidase-2/3/4: NEU3, NEU4, NEU2.
* 5-Hydroxyindoleacetaldehyde <=> 5-Hydroxyindoleacetate. 5-Hydroxyindoleacetaldehyde + NAD+ + H2O <=> 5-Hydroxyindoleacetate + H+ + NADH (R04903, EC 1.2.1.3). Catalysed by aldehyde dehydrogenase (NAD+): ALDH1B1, ALDH16A1, ALDH2, ALDH3A2; aldehyde dehydrogenase family 9 member A1: ALDH9A1; aldehyde dehydrogenase family 7 member A1: ALDH7A1, 121167526.
* 5-Hydroxyindoleacetaldehyde <=> 5-Hydroxyindoleacetate. 5-Hydroxyindoleacetaldehyde + Oxygen + H2O <=> 5-Hydroxyindoleacetate + Hydrogen peroxide (R04904, EC 1.2.3.1). Catalysed by aldehyde oxidase: AOX1, 121150773, 121150949.
* 5-Hydroxykynurenamine <=> 5-Hydroxykynurenine. 5-Hydroxykynurenamine + CO2 <=> 5-Hydroxykynurenine (R04909, EC 4.1.1.28). Catalysed by aromatic-L-amino-acid/L-tryptophan decarboxylase: DDC.
* Se-Methyl-L-selenocysteine <=> Methaneselenol. Se-Methyl-L-selenocysteine + H2O <=> Pyruvate + Ammonia + Methaneselenol (R09366, EC 4.4.1.1, 4.4.1.13). Catalysed by kynurenine---oxoglutarate transaminase / cysteine-S-conjugate beta-lyase / glutamine---phenylpyruvate transaminase: KYAT1, KYAT3; cystathionine gamma-lyase: CTH.
* L-Selenocystathionine <=> Selenohomocysteine. L-Selenocystathionine + H2O <=> Selenohomocysteine + Ammonia + Pyruvate (R04941, EC 4.4.1.13). Catalysed by kynurenine---oxoglutarate transaminase / cysteine-S-conjugate beta-lyase / glutamine---phenylpyruvate transaminase: KYAT1, KYAT3.
* Selenohomocysteine <=> L-Selenomethionine. Selenohomocysteine + 5-Methyltetrahydropteroyltri-L-glutamate <=> L-Selenomethionine + Tetrahydropteroyltri-L-glutamate (R09365, EC 2.1.1.13). Catalysed by 5-methyltetrahydrofolate--homocysteine methyltransferase: MTR.
* L-Selenomethionine <=> Methaneselenol. L-Selenomethionine + H2O <=> Methaneselenol + Ammonia + 2-Oxobutanoate (R04770, EC 4.4.1.1). Catalysed by cystathionine gamma-lyase: CTH.
* L-Selenomethionine <=> Selenomethionyl-tRNA(Met). ATP + L-Selenomethionine + tRNA(Met) <=> AMP + Diphosphate + Selenomethionyl-tRNA(Met) (R04773, EC 6.1.1.10). Catalysed by methionyl-tRNA synthetase: MARS2 (121150761).
* D-Urobilinogen <=> Bilirubin beta-diglucuronide. Bilirubin beta-diglucuronide + 2 H2O + 3 Reduced acceptor <=> D-Urobilinogen + 2 D-Glucuronate + 3 Acceptor (R04979, EC 3.2.1.31). Catalysed by beta-glucuronidase: GUSB.
* GA1 <=> GA2. GA1 + H2O <=> GA2 + D-Galactose (R05112, EC 3.2.1.23). Catalysed by beta-galactosidase: GLB1.

Name of this pathway: Metabolic pathways - Ochotona curzoniae (black-lipped pika)
KEGG pathway ocz01100
